One subsystem of Path2Models BMID000000142842, a genome-scale metabolic model of Thiocystis violascens (strain ATCC 17096 / DSM 198 / 6111): 4 reactions and 2 genes.
The model assigns no subsystems; reactions are grouped by the KEGG pathway of their KEGG reaction, so a group may be only a fragment of its pathway. Arrows are two-way because the pipeline did not curate directions.

reaction | equation | compartment | EC | gene rule | PMID
protein N6-(octanoyl)lysine:sulfur sulfurtransferase | 2 5'-deoxyadenosine + 2 L-methionine zwitterion + a [lipoyl-carrier protein] N6-lipoyl-L-lysine <-> 2 S-adenosyl-L-methionine + Protein N6-(octanoyl)lysine + 2 a sulfur acceptor | intracellular | 2.8.1.8 | Thivi_1990 | -
octanoyl-[acp]:protein N6-octanoyltransferase | apoprotein + octanoyl-[acyl-carrier protein] <-> Protein N6-(octanoyl)lysine + holo-[acyl-carrier protein] | intracellular | 2.3.1.181 | Thivi_3835 | -
lipoyl-[acp]:protein N6-lipoyltransferase | holo-[acyl-carrier protein] + a [lipoyl-carrier protein] N6-lipoyl-L-lysine <-> Lipoyl-[acp] + apoprotein | intracellular | 2.3.1.181 | Thivi_3835 | -
octanoyl-[acp]:sulfur sulfurtransferase | 2 5'-deoxyadenosine + 2 L-methionine zwitterion + Lipoyl-[acp] <-> 2 S-adenosyl-L-methionine + 2 a sulfur acceptor + octanoyl-[acyl-carrier protein] | intracellular | 2.8.1.8 | Thivi_1990 | -

Subsystem: Lipoic acid metabolism